filtered-Reactions.tbl (DriesClose/Validation-PaRMMoSaHN): L-lysine degradation X
Organism: an organism or community that the file does not name
7 reactions and 7 genes.

1. 3-aminopropanal:NAD+ oxidoreductase, EC 1.2.1.19, 1.5.1.35
   2 H+ + NADH + beta-Alanine <-> H2O + NAD + 3-Aminopropanal  (cytosol)
   Genes: HFBJIN_04055 or HFBJIN_10130 or HFBJIN_11770 or HFBJIN_13430 or HFBJIN_25270

2. putrescine:2-oxoglutarate aminotransferase, EC 2.6.1.82
   2-Oxoglutarate + Putrescine -> L-Glutamate + 4-Aminobutanal  (cytosol)
   Genes: HFBJIN_25260

3. 5-Aminopentanoate:2-oxoglutarate aminotransferase, EC 2.6.1.48
   2-Oxoglutarate + 5-Aminopentanoate <-> L-Glutamate + 5-Oxopentanoate  (cytosol)
   Genes: HFBJIN_22345

4. glutarate-semialdehyde:NAD+ oxidoreductase, EC 1.2.1.20
   H2O + NAD + 5-Oxopentanoate <-> 2 H+ + NADH + Glutarate  (cytosol)
   Genes: HFBJIN_04055 or HFBJIN_11770 or HFBJIN_13430 or HFBJIN_25270

5. 4-aminobutanal:NAD+ 1-oxidoreductase, EC 1.2.1.19, 1.5.1.35
   H2O + NAD + 4-Aminobutanal -> 2 H+ + NADH + GABA  (cytosol)
   Genes: HFBJIN_04055 or HFBJIN_10130 or HFBJIN_11770 or HFBJIN_13430 or HFBJIN_25270

6. rxn05118, EC 2.6.1.82
   4-Aminobutanal <-> H2O + 1-Pyrroline  (cytosol)
   Genes: HFBJIN_25260

7. 1-pyrroline dehydrogenase, EC 1.2.1.19, 1.5.1.35
   2 H2O + NAD + 1-Pyrroline -> 2 H+ + NADH + GABA  (cytosol)
   Genes: HFBJIN_04055 or HFBJIN_11770 or HFBJIN_13430 or HFBJIN_25270